De Novo Triacylglycerol Biosynthesis TG(14:0/22:2(13Z,16Z)/22:5(4Z,7Z,10Z,13Z,16Z)) (SMP0016700, PW017575)

Organism: Homo sapiens
Category: Metabolic

Description
A triglyceride (TG, triacylglycerol, TAG, or triacylglyceride) is an ester derived from glycerol and three fatty acids. Triglycerides are the main constituents of body fat in humans and other animals, as well as vegetable fat. They are also present in the blood to enable the bidirectional transference of adipose fat and blood glucose from the liver, and are a major component of human skin oils. (Wikipedia) De novo biosynthesis of triglycerides is also known as the phosphatidic acid pathway, and it is mainly associated with the liver and adipose tissue. All membrane-localized enzymes are coloured dark green in the image. First, dihydroxyacetone phosphate (or glycerone phosphate) from glycolysis is used by the cytosolic enzyme glycerol-3-phosphate dehydrogenase [NAD(+)] to synthesize sn-glycerol 3-phosphate. Second, the mitochondrial outer membrane enzyme glycerol-3-phosphate acyltransferase esterifies an acyl-group to the sn-1 position of sn-glycerol 3-phosphate to form 1-acyl-sn-glycerol 3-phosphate (lysophosphatidic acid or LPA). The next three steps are localized to the endoplasmic reticulum membrane. The enzyme 1-acyl-sn-glycerol-3-phosphate acyltransferase converts LPA into phosphatidic acid (1,2-diacyl-sn-glycerol 3-phosphate) by esterifying an acyl-group to the sn-2 position of the glycerol backbone. Next, magnesium-dependent phosphatidate phosphatase catalyzes the conversion of phosphatidic acid into diacylglycerol. Last, the enzyme diacylglycerol O-acyltransferase synthesizes triacylglycerol from diacylglycerol and a fatty acyl-CoA.

Proteins
Glycerol-3-phosphate acyltransferase 1, mitochondrial (GPAM, Q9HCL2); Glycerol-3-phosphate dehydrogenase [NAD(+)], cytoplasmic (GPD1, P21695); 1-acyl-sn-glycerol-3-phosphate acyltransferase alpha (AGPAT1, Q99943); Diacylglycerol O-acyltransferase 1 (DGAT1, O75907); Phosphatidate phosphatase LPIN1 (LPIN1, Q14693)

Metabolites
Coenzyme A; DG(14:0/22:2(13Z,16Z)/0:0); Dihydroxyacetone phosphate; Docosadienoyl-CoA; Glycerol 3-phosphate; Hydrogen Ion; LPA(14:0/0:0); NAD; NADH; Osbondoyl-CoA; PA(14:0/22:2(13Z,16Z)); Phosphate; TG(14:0/22:2(13Z,16Z)/22:5(4Z,7Z,10Z,13Z,16Z)); Tetradecanoyl-CoA; Water

Steps
1. NADH + Dihydroxyacetone phosphate + Hydrogen Ion => NAD + Glycerol 3-phosphate; catalyst: Glycerol-3-phosphate dehydrogenase [NAD(+)], cytoplasmic (GPD1)
2. Tetradecanoyl-CoA + Glycerol 3-phosphate => Coenzyme A + LPA(14:0/0:0); catalyst: Glycerol-3-phosphate acyltransferase 1, mitochondrial (GPAM)
3. LPA(14:0/0:0) + Docosadienoyl-CoA => Coenzyme A + PA(14:0/22:2(13Z,16Z)); catalyst: 1-acyl-sn-glycerol-3-phosphate acyltransferase alpha (AGPAT1)
4. Water + PA(14:0/22:2(13Z,16Z)) => Phosphate + DG(14:0/22:2(13Z,16Z)/0:0); catalyst: Phosphatidate phosphatase LPIN1 (LPIN1)
5. Osbondoyl-CoA + DG(14:0/22:2(13Z,16Z)/0:0) => Coenzyme A + TG(14:0/22:2(13Z,16Z)/22:5(4Z,7Z,10Z,13Z,16Z)); catalyst: Diacylglycerol O-acyltransferase 1 (DGAT1)

Linked pathways
Glycolysis via Dihydroxyacetone phosphate

References
PMID 18238778, PMID 21873652, PMID 16214399, PMID 8944226, PMID 24549054, PMID 7772607, PMID 14702039, PMID 17974005